Cardiolipin Biosynthesis CL(a-13:0/i-14:0/i-15:0/i-12:0) (SMP0046066, PW046972)

Organism: Homo sapiens
Category: Disease

Summary
Cardiolipin (CL) is an important component of the inner mitochondrial membrane where it constitutes about 20% of the total lipid composition. It is essential for the optimal function of numerous enzymes that are involved in mitochondrial energy metabolism. (Wikipedia) Cardiolipin biosynthesis occurs mainly in the mitochondria, but there also exists an alternative synthesis route for CDP-diacylglycerol that takes place in the endoplasmic reticulum. This second route may supplement this pathway. All membrane-localized enzymes are coloured dark green in the image. First, dihydroxyacetone phosphate (or glycerone phosphate) from glycolysis is used by the cytosolic enzyme glycerol-3-phosphate dehydrogenase [NAD(+)] to synthesize sn-glycerol 3-phosphate. Second, the mitochondrial outer membrane enzyme glycerol-3-phosphate acyltransferase esterifies an acyl-group to the sn-1 position of sn-glycerol 3-phosphate to form 1-acyl-sn-glycerol 3-phosphate (lysophosphatidic acid or LPA). Third, the enzyme 1-acyl-sn-glycerol-3-phosphate acyltransferase converts LPA into phosphatidic acid (PA or 1,2-diacyl-sn-glycerol 3-phosphate) by esterifying an acyl-group to the sn-2 position of the glycerol backbone. PA is then transferred to the inner mitochondrial membrane to continue cardiolipin synthesis. Fourth, magnesium-dependent phosphatidate cytidylyltransferase catalyzes the conversion of PA into CDP-diacylglycerol. Fifth, CDP-diacylglycerol--glycerol-3-phosphate 3-phosphatidyltransferase synthesizes phosphatidylglycerophosphate (PGP). Sixth, phosphatidylglycerophosphatase and protein-tyrosine phosphatase dephosphorylates PGP to form phosphatidylglycerol (PG). Last, cardiolipin synthase catalyzes the synthesis of cardiolipin by transferring a phosphatidyl group from a second CDP-diacylglycerol to PG. It requires a divalent metal cation cofactor. Newly synthesized cardiolipins undergo remodeling, a process carried out by the enzyme tafazzin. A mutated tafazzin gene disrupts this post-synthetic remodeling and causes Barth syndrome (BTHS), an X-linked human disease (PMID: 16973164). BTHS patients seem to lack acyl specificity and consequently, many potential cardiolipin species can exist (PMID: 16226238).

Reactions and transport
1. NADH + Dihydroxyacetone phosphate + Hydrogen Ion => NAD + Glycerol 3-phosphate; catalysed by Glycerol-3-phosphate dehydrogenase [NAD(+)], cytoplasmic (GPD1)
2. Anteisotridecanoyl-CoA + Glycerol 3-phosphate => Coenzyme A + LPA(a-13:0/0:0); catalysed by Glycerol-3-phosphate acyltransferase 1, mitochondrial (GPAM)
3. LPA(a-13:0/0:0) + Isotetradecanoyl-CoA => Coenzyme A + PA(a-13:0/i-14:0); catalysed by 1-acyl-sn-glycerol-3-phosphate acyltransferase epsilon (AGPAT5)
4. Cytidine triphosphate + PA(a-13:0/i-14:0) => CDP-DG(a-13:0/i-14:0) + Pyrophosphate; catalysed by Phosphatidate cytidylyltransferase 2 (CDS2); EC 2.7.7.41
5. CDP-DG(a-13:0/i-14:0) + Glycerol 3-phosphate => Cytidine monophosphate + PGP(a-13:0/i-14:0); catalysed by CDP-diacylglycerol--glycerol-3-phosphate 3-phosphatidyltransferase, mitochondrial (PGS1); EC 2.7.8.5
6. Water + PGP(a-13:0/i-14:0) => PG(a-13:0/i-14:0) + Phosphate; catalysed by Phosphatidylglycerophosphatase and protein-tyrosine phosphatase 1 (PTPMT1)
7. CDP-DG(i-15:0/i-12:0) + PG(a-13:0/i-14:0) => Cytidine monophosphate + CL(a-13:0/i-14:0/i-15:0/i-12:0); catalysed by Cardiolipin synthase (CRLS1)

Linked pathways
Glycolysis via Dihydroxyacetone phosphate

Proteins
Phosphatidate cytidylyltransferase 2 (CDS2, O95674); Cardiolipin synthase (CRLS1, Q9UJA2); CDP-diacylglycerol--glycerol-3-phosphate 3-phosphatidyltransferase, mitochondrial (PGS1, Q32NB8); Glycerol-3-phosphate acyltransferase 1, mitochondrial (GPAM, Q9HCL2); Glycerol-3-phosphate dehydrogenase [NAD(+)], cytoplasmic (GPD1, P21695); Phosphatidylglycerophosphatase and protein-tyrosine phosphatase 1 (PTPMT1, Q8WUK0); 1-acyl-sn-glycerol-3-phosphate acyltransferase epsilon (AGPAT5, Q9NUQ2)

Metabolites
Anteisotridecanoyl-CoA; CDP-DG(a-13:0/i-14:0); CDP-DG(i-15:0/i-12:0); CL(a-13:0/i-14:0/i-15:0/i-12:0); Coenzyme A; Cytidine monophosphate; Cytidine triphosphate; Dihydroxyacetone phosphate; Glycerol 3-phosphate; Hydrogen Ion; Isotetradecanoyl-CoA; LPA(a-13:0/0:0); NAD; NADH; PA(a-13:0/i-14:0); PG(a-13:0/i-14:0); PGP(a-13:0/i-14:0); Phosphate; Pyrophosphate; Water

References
PMID 16678169, PMID 21173190, PMID 22409430, PMID 18238778, PMID 16460752, PMID 24549054, PMID 7772607, PMID 14702039, PMID 17974005